Reactions with no subsystem in an organism or community that the file does not name (part 23 of 64)
Subsystem of carveme_com (YunliEricHsieh/IMIC), a genome-scale metabolic model of an organism or community that the file does not name. It holds 20797 reactions and 10497 genes.

reaction | equation | compartment | EC | gene rule | PMID
MNXR188117_c6 | MNXM1103936 + MNXM737787 → H2O + MNXM29 + MNXM1102150 | cytosol_6 | - | HLX48_RS02515 | -
MNXR188456_c6 | MNXM5 + MNXM1102150 → MNXM738702 + MNXM511 | cytosol_6 | - | HLX48_RS07195 | -
MNXR188454_c6 | H2O + MNXM511 → MNXM1 + MNXM1102376 | cytosol_6 | - | HLX48_RS04160 or HLX48_RS06905 | -
MNXR191095_c6 | H2O + MNXM1102376 → MNXM1 + MNXM1103936 + MNXM39 | cytosol_6 | - | HLX48_RS04160 | -
MNXR162626_c6 | MNXM735438 + MNXM1103936 + MNXM300 → MNXM29 + MNXM732620 + MNXM1102150 | cytosol_6 | - | - | -
MNXR188916_c6 | MNXM234 + MNXM1102150 → MNXM281 + MNXM257 | cytosol_6 | - | HLX48_RS02345 | -
MNXR97804_c6 | MNXM3 + MNXM257 → MNXM40333 + MNXM152 | cytosol_6 | - | - | -
MNXR101937_c6 | MNXM3 + MNXM152 → MNXM40333 + MNXM394 | cytosol_6 | - | HLX48_RS03470 or HLX48_RS11120 | -
MNXR97809_c6 | H2O + MNXM394 → MNXM1 + MNXM11 + MNXM257 | cytosol_6 | - | HLX48_RS00355 or HLX48_RS00695 or HLX48_RS14600 | -
MNXR113603_c6 | H2O + MNXM1 + MNXM1984 → MNXM729302 + MNXM69 | cytosol_6 | - | HLX48_RS10110 | -
MNXR100304_c6 | H2O + MNXM8 + MNXM69 → 2 MNXM1 + MNXM10 + MNXM291 | cytosol_6 | - | HLX48_RS01630 or HLX48_RS04010 or HLX48_RS04700 or HLX48_RS06090 or HLX48_RS08850 or HLX48_RS14925 | -
MNXR107148_c6_r | MNXM1 + MNXM10 + MNXM963 → MNXM341 + MNXM8 | cytosol_6 | - | HLX48_RS12895 | -
MNXR100390_c6 | MNXM3 + MNXM341 → MNXM1 + MNXM40333 + MNXM734080 | cytosol_6 | - | HLX48_RS09960 | -
MNXR97405_c6 | MNXM1 + MNXM738702 + MNXM148224 → MNXM5 + MNXM1102194 | cytosol_6 | - | - | -
MNXR160669_c6 | MNXM735438 + MNXM741664 + MNXM1102194 → H2O + MNXM148224 + MNXM76 | cytosol_6 | - | HLX48_RS02595 or HLX48_RS05260 or HLX48_RS06195 | -
MNXR104858_c6 | MNXM3 + MNXM738068 + MNXM622 + MNXM76 → H2O + MNXM1 + MNXM11 + MNXM728294 + MNXM13 + MNXM1105732 + MNXM960 + MNXM107505 | cytosol_6 | - | HLX48_RS14005 | -
MNXR145135_c6 | MNXM1105732 + MNXM490899 → MNXM683 + MNXM1105815 | cytosol_6 | - | HLX48_RS01120 | -
MNXR152170_c6 | MNXM1105815 → MNXM1105732 + MNXM722719 | cytosol_6 | - | HLX48_RS04200 | -
MNXR105217_c6 | MNXM1105732 + MNXM732866 → MNXM23 + MNXM199 | cytosol_6 | - | HLX48_RS02450 or HLX48_RS02660 or (HLX48_RS07420 and HLX48_RS07425) | -
MNXR105183_c6 | H2O + MNXM8 + MNXM199 → MNXM1 + MNXM729302 + MNXM10 + MNXM732866 | cytosol_6 | - | HLX48_RS11210 | -
MNXR152814_c6_r | MNXM1 + MNXM10 + MNXM1106007 → MNXM8 + MNXM1093479 | cytosol_6 | - | HLX48_RS04815 | -
MNXR190994_c6 | H2O + MNXM1093479 → MNXM1 + MNXM727276 + MNXM750 | cytosol_6 | - | HLX48_RS12020 | -
MNXR189560_c6 | H2O + MNXM1 + MNXM1103734 → MNXM729302 + MNXM1532 | cytosol_6 | - | HLX48_RS11950 | -
MNXR100816_c6_r | MNXM1 + MNXM729302 + MNXM10 + MNXM94056 → H2O + MNXM8 + MNXM728337 | cytosol_6 | - | HLX48_RS06020 or HLX48_RS11210 | -
MNXR100816_c6 | H2O + MNXM8 + MNXM728337 → MNXM1 + MNXM729302 + MNXM10 + MNXM94056 | cytosol_6 | - | HLX48_RS06020 or HLX48_RS11210 | -
MNXR152824_c6_r | MNXM1 + MNXM10 + MNXM1104633 → MNXM8 + MNXM1106160 | cytosol_6 | - | HLX48_RS00955 or HLX48_RS04815 | -
MNXR192392_c6 | MNXM1106160 + MNXM1105936 → MNXM1105762 + MNXM1104633 | cytosol_6 | - | HLX48_RS00955 or HLX48_RS04815 | -
MNXR192392_c6_r | MNXM1105762 + MNXM1104633 → MNXM1106160 + MNXM1105936 | cytosol_6 | - | HLX48_RS00955 or HLX48_RS04815 | -
MNXR152825_c6 | MNXM1105936 + MNXM1104352 → MNXM1105762 + MNXM1104783 | cytosol_6 | - | - | -
MNXR152825_c6_r | MNXM1105762 + MNXM1104783 → MNXM1105936 + MNXM1104352 | cytosol_6 | - | HLX48_RS04365 or HLX48_RS11580 or HLX48_RS13870 | -
MNXR190988_c6 | H2O + MNXM1104352 → MNXM1 + MNXM236 + MNXM727276 | cytosol_6 | - | HLX48_RS12020 | -
MNXR97489_c6 | MNXM1 + MNXM738702 + MNXM936 → MNXM5 + MNXM114283 | cytosol_6 | - | HLX48_RS06795 | -
MNXR106443_c6 | H2O + MNXM770 + MNXM5 → 2 MNXM1 + MNXM738702 + MNXM20 | cytosol_6 | - | HLX48_RS06100 | -
MNXR109861_c6 | MNXM1 + MNXM738702 + MNXM936 → MNXM5 + MNXM582 | cytosol_6 | - | HLX48_RS06930 | -
MNXR97797_c6 | MNXM5 + MNXM694 → MNXM1 + MNXM738702 + MNXM2124 | cytosol_6 | - | HLX48_RS00405 | -
MNXR97779_c6 | MNXM1 + MNXM738702 + MNXM959 → MNXM5 + MNXM593 | cytosol_6 | - | - | -
MNXR99877_c6 | MNXM5 + MNXM66 → MNXM1 + MNXM738702 + MNXM77 | cytosol_6 | - | HLX48_RS00155 | -
MNXR99417_c6 | 2 MNXM1 + MNXM738702 + MNXM726234 + MNXM731937 → H2O + MNXM5 + MNXM740692 + MNXM13 + MNXM162426 | cytosol_6 | - | HLX48_RS09980 or HLX48_RS14845 | -
MNXR95560_c6 | MNXM162426 + MNXM91053 → MNXM740692 + MNXM90512 | cytosol_6 | - | HLX48_RS13385 | -
MNXR95146_c6 | MNXM3 + MNXM740692 + MNXM402 → MNXM11 + MNXM728294 + MNXM726234 | cytosol_6 | - | HLX48_RS00385 | -
MNXR99087_c6 | H2O + MNXM726234 → MNXM1 + MNXM740692 + MNXM402 | cytosol_6 | - | HLX48_RS07820 | -
MNXR99561_c6 | 4 MNXM1 + MNXM735438 + 4 MNXM726711 → 2 H2O + 4 MNXM726712 | cytosol_6 | - | HLX48_RS11180 | -
MNXR99586_c6 | 2 MNXM1 + 2 MNXM1107902 + 2 MNXM732007 → H2O + 2 MNXM726712 + MNXM738430 + 2 MNXM147396 | cytosol_6 | - | HLX48_RS02825 | -
MNXR99587_c6 | MNXM726711 + MNXM147396 → MNXM732007 | cytosol_6 | - | - | -
MNXR192654_c6 | MNXM1 + MNXM738702 + MNXM1105927 → MNXM5 + MNXM1107623 | cytosol_6 | - | HLX48_RS02620 | -
MNXR152155_c6 | MNXM1107623 + 2 MNXM730514 → 2 MNXM1 + MNXM1105927 + 2 MNXM726711 + 2 MNXM90827 | cytosol_6 | - | HLX48_RS00550 or HLX48_RS10105 | -
MNXR97400_c6 | MNXM1 + MNXM738702 + MNXM617 → MNXM5 + MNXM281 | cytosol_6 | - | HLX48_RS09695 | -
MNXR191105_c6 | MNXM5 + MNXM1105856 → MNXM1 + MNXM738702 + MNXM1104491 | cytosol_6 | - | HLX48_RS00775 | -
MNXR188641_c6 | H2O + MNXM1104491 → MNXM1 + MNXM734080 | cytosol_6 | - | HLX48_RS09975 | -
MNXR153595_c6 | MNXM1 + MNXM1091982 → H2O + MNXM511 | cytosol_6 | - | HLX48_RS03525 or HLX48_RS08530 or HLX48_RS09875 or HLX48_RS12990 or (HLX48_RS03525 and HLX48_RS08530) or (HLX48_RS03525 and HLX48_RS09875) | -
MNXR188456_c6_r | MNXM738702 + MNXM511 → MNXM5 + MNXM1102150 | cytosol_6 | - | - | -
MNXR188117_c6_r | H2O + MNXM29 + MNXM1102150 → MNXM1103936 + MNXM737787 | cytosol_6 | - | HLX48_RS02515 | -
MNXR190625_c6_r | MNXM1103936 + MNXM1104518 → MNXM1103365 + MNXM1102376 | cytosol_6 | - | HLX48_RS01690 | -
MNXR188454_c6_r | MNXM1 + MNXM1102376 → H2O + MNXM511 | cytosol_6 | - | HLX48_RS04160 or HLX48_RS06905 | -
MNXR189171_c6_r | MNXM737340 + MNXM1103365 → MNXM1104647 | cytosol_6 | - | - | -
MNXR189171_c6 | MNXM1104647 → MNXM737340 + MNXM1103365 | cytosol_6 | - | HLX48_RS10235 | -
MNXR96093_c6 | MNXM737340 + MNXM1108206 → MNXM1 + MNXM25 + MNXM599 | cytosol_6 | - | HLX48_RS05945 | -
MNXR100291_c6 | MNXM1 + MNXM738702 + MNXM20 + MNXM37 → MNXM5 + 2 MNXM741173 | cytosol_6 | - | HLX48_RS01660 | -
MNXR192434_c6 | MNXM5 + MNXM1105858 → MNXM1 + MNXM738702 + MNXM1104491 | cytosol_6 | - | HLX48_RS01480 or HLX48_RS04125 | -
MNXR192434_c6_r | MNXM1 + MNXM738702 + MNXM1104491 → MNXM5 + MNXM1105858 | cytosol_6 | - | HLX48_RS01480 or HLX48_RS04125 | -
MNXR191107_c6 | MNXM1105858 → MNXM1105856 | cytosol_6 | - | HLX48_RS01480 or HLX48_RS04125 | -
MNXR191976_c6 | MNXM1105856 → MNXM1107898 | cytosol_6 | - | HLX48_RS02850 and HLX48_RS09825 | -
MNXR144996_c6 | MNXM37 + MNXM1107898 → MNXM741173 + MNXM1104065 | cytosol_6 | - | HLX48_RS02285 or HLX48_RS04205 or HLX48_RS10945 | -
MNXR115917_c6 | H2O + MNXM1104065 → MNXM729302 + MNXM1107898 | cytosol_6 | - | HLX48_RS10725 | -
MNXR145952_c6 | MNXM3 + MNXM1107898 → MNXM1 + MNXM40333 + MNXM1106095 | cytosol_6 | - | HLX48_RS01185 | -
MNXR153517_c6 | MNXM1106095 → MNXM77 + MNXM739945 | cytosol_6 | - | HLX48_RS09980 | -
MNXR144947_c6 | MNXM9 + MNXM8 + MNXM739945 → MNXM1 + MNXM10 + MNXM1108073 | cytosol_6 | - | HLX48_RS00090 or HLX48_RS12860 | -
MNXR95708_c6_r | MNXM1 + MNXM10 + MNXM736417 → MNXM8 + MNXM729800 | cytosol_6 | - | HLX48_RS03805 or HLX48_RS04695 or HLX48_RS04700 or HLX48_RS10810 or HLX48_RS14925 | -
MNXR95732_c6 | H2O + MNXM8 + MNXM736417 → 2 MNXM1 + MNXM10 + MNXM39 | cytosol_6 | - | HLX48_RS01630 or HLX48_RS04010 or HLX48_RS04700 | -
MNXR152946_c6_r | 2 MNXM1 + MNXM10 + MNXM737265 → H2O + MNXM8 + MNXM473 | cytosol_6 | - | HLX48_RS04010 | -
MNXR152946_c6 | H2O + MNXM8 + MNXM473 → 2 MNXM1 + MNXM10 + MNXM737265 | cytosol_6 | - | HLX48_RS01630 or HLX48_RS04700 or HLX48_RS06090 or HLX48_RS14925 | -
MNXR95752_c6_r | 2 MNXM1 + MNXM10 + MNXM29 → H2O + MNXM8 + MNXM2212 | cytosol_6 | - | - | -
MNXR95752_c6 | H2O + MNXM8 + MNXM2212 → 2 MNXM1 + MNXM10 + MNXM29 | cytosol_6 | - | HLX48_RS01630 or HLX48_RS08850 | -
MNXR96232_c6_r | MNXM1 + MNXM10 + MNXM729595 → MNXM8 + MNXM1104965 | cytosol_6 | - | - | -
MNXR96232_c6 | MNXM8 + MNXM1104965 → MNXM1 + MNXM10 + MNXM729595 | cytosol_6 | - | HLX48_RS04810 | -
MNXR155846_c6_r | MNXM1 + MNXM10 + MNXM736417 + MNXM300 → H2O + MNXM8 + MNXM464 | cytosol_6 | - | - | -
MNXR155846_c6 | H2O + MNXM8 + MNXM464 → MNXM1 + MNXM10 + MNXM736417 + MNXM300 | cytosol_6 | - | HLX48_RS04795 | -
MNXR97842_c6_r | 2 MNXM1 + MNXM10 + MNXM1407 → H2O + MNXM8 + MNXM258 | cytosol_6 | - | HLX48_RS02415 or HLX48_RS04825 or HLX48_RS04835 or HLX48_RS05685 | -
MNXR97218_c6 | H2O + MNXM73 + MNXM258 → MNXM9 + MNXM1219 | cytosol_6 | - | HLX48_RS10715 | -
MNXR153354_c6 | MNXM1219 → MNXM9 + MNXM736874 | cytosol_6 | - | HLX48_RS08010 or HLX48_RS08900 | -
MNXR153359_c6 | MNXM736874 → H2O + MNXM611 | cytosol_6 | - | - | -
MNXR104378_c6 | MNXM1 + MNXM738702 + MNXM611 → MNXM5 + MNXM602 | cytosol_6 | - | HLX48_RS01270 | -
MNXR100086_c6 | H2O + MNXM5 + MNXM741173 → MNXM1 + MNXM729302 + MNXM738702 + MNXM20 | cytosol_6 | - | HLX48_RS03210 | -
MNXR192594_c6 | MNXM1 + MNXM1105936 + MNXM1104451 → MNXM13 + MNXM1105762 + MNXM1104270 | cytosol_6 | - | HLX48_RS12600 | -
MNXR146493_c6 | MNXM1105762 + MNXM232 → MNXM1105936 + MNXM191 | cytosol_6 | - | HLX48_RS02875 or (HLX48_RS09080 and HLX48_RS09075 and HLX48_RS09070 and HLX48_RS09085) | -
MNXR190136_c6 | MNXM1105936 + MNXM1105985 → MNXM1105762 + MNXM1104649 | cytosol_6 | - | - | -
MNXR190958_c6 | H2O + MNXM1104649 → MNXM1104693 | cytosol_6 | - | HLX48_RS04630 | -
MNXR188214_c6 | MNXM8 + MNXM1104693 → MNXM1 + MNXM10 + MNXM1104585 | cytosol_6 | - | HLX48_RS04835 | -
MNXR146812_c6_r | MNXM1 + MNXM10 + MNXM741595 → MNXM8 + MNXM726277 | cytosol_6 | - | none (spontaneous) | -
MNXR146810_c6_r | MNXM726277 → MNXM736417 + MNXM490899 | cytosol_6 | - | HLX48_RS09980 or HLX48_RS14845 | -
MNXR145126_c6 | 2 MNXM490899 + MNXM729075 → MNXM729383 + MNXM741333 | cytosol_6 | - | - | -
MNXR145907_c6 | MNXM1104555 + MNXM741333 → 2 MNXM1 + MNXM1103458 + MNXM726339 + MNXM729075 | cytosol_6 | - | HLX48_RS00015 | -
MNXR190736_c6 | H2O + MNXM1103458 → MNXM9 + MNXM728294 | cytosol_6 | - | - | -
MNXR190279_c6 | H2O + MNXM728294 → MNXM729302 + MNXM1101868 | cytosol_6 | - | HLX48_RS10760 | -
MNXR188247_c6 | H2O + MNXM1101868 → MNXM1104518 | cytosol_6 | - | HLX48_RS02310 or HLX48_RS04255 | -
MNXR188247_c6_r | MNXM1104518 → H2O + MNXM1101868 | cytosol_6 | - | - | -
MNXR188253_c6 | H2O + MNXM8 + MNXM1101868 → MNXM1 + MNXM10 + MNXM1104385 | cytosol_6 | - | HLX48_RS05910 or HLX48_RS15040 | -
MNXR144947_c6_r | MNXM1 + MNXM10 + MNXM1108073 → MNXM9 + MNXM8 + MNXM739945 | cytosol_6 | - | HLX48_RS00090 or HLX48_RS12860 | -
MNXR146501_c6 | MNXM739945 + MNXM733314 → MNXM1107898 + MNXM258 | cytosol_6 | - | none (spontaneous) | -
MNXR173115_c6 | MNXM1107898 + MNXM1101474 → MNXM1 + MNXM1106095 + MNXM1102128 | cytosol_6 | - | - | -
MNXR188501_c6 | MNXM3 + MNXM1102128 → MNXM40333 + MNXM1101474 | cytosol_6 | - | HLX48_RS03470 or HLX48_RS11120 | -
MNXR188547_c6 | H2O + MNXM1101474 → MNXM1 + MNXM11 + MNXM1104823 | cytosol_6 | - | HLX48_RS09940 | -
MNXR188974_c6 | MNXM3 + MNXM1104823 → MNXM40333 + MNXM1102128 | cytosol_6 | - | HLX48_RS00015 or HLX48_RS02945 or HLX48_RS06945 | -
MNXR188728_c6 | MNXM1 + MNXM73 + MNXM1102128 → MNXM23 + MNXM1101474 | cytosol_6 | - | HLX48_RS12090 | -
MNXR146350_c6 | MNXM741334 + MNXM1101474 → H2O + MNXM729076 + MNXM452 | cytosol_6 | - | HLX48_RS05810 | -
MNXR101938_c6_r | MNXM40333 + MNXM452 → MNXM3 + MNXM572 | cytosol_6 | - | HLX48_RS03470 or HLX48_RS11120 | -
MNXR94758_c6 | MNXM3 + MNXM34809 + MNXM314 → MNXM11 + MNXM728294 + MNXM733473 | cytosol_6 | - | - | -
MNXR188533_c6 | H2O + MNXM728294 → MNXM9 + MNXM1105760 | cytosol_6 | - | HLX48_RS04040 or HLX48_RS13605 | -
MNXR190611_c6_r | MNXM1105760 + MNXM123 → H2O + MNXM1102167 | cytosol_6 | - | HLX48_RS01135 | -
MNXR187724_c6 | MNXM9 + MNXM1106000 → H2O + MNXM1104316 | cytosol_6 | - | HLX48_RS06720 | -
MNXR191970_c6 | H2O + MNXM1104316 → MNXM1105858 + MNXM1137670 | cytosol_6 | - | HLX48_RS01645 or HLX48_RS01790 | -
MNXR195411_c6 | MNXM1105858 → MNXM1137717 | cytosol_6 | - | HLX48_RS04365 or HLX48_RS13870 | -
MNXR195408_c6 | H2O + MNXM1137717 → MNXM9 + MNXM1105941 | cytosol_6 | - | - | -
MNXR192546_c6 | MNXM735438 + MNXM1105941 → H2O + MNXM1 + MNXM1105765 | cytosol_6 | - | HLX48_RS10735 | -
MNXR192546_c6_r | H2O + MNXM1 + MNXM1105765 → MNXM735438 + MNXM1105941 | cytosol_6 | - | HLX48_RS14640 | -
MNXR189676_c6 | MNXM8 + MNXM1105941 → MNXM1 + MNXM10 + MNXM1102163 | cytosol_6 | - | HLX48_RS14285 | -
MNXR157557_c6_r | 2 MNXM1 + MNXM10 + MNXM1093031 → H2O + MNXM8 + MNXM1093035 | cytosol_6 | - | HLX48_RS04220 | -
MNXR95744_c6 | H2O + MNXM8 + MNXM518 → 2 MNXM1 + MNXM10 + MNXM383 | cytosol_6 | - | HLX48_RS01630 or HLX48_RS06090 | -
MNXR157561_c6_r | 2 MNXM1 + MNXM10 + MNXM1093026 → H2O + MNXM8 + MNXM1093032 | cytosol_6 | - | HLX48_RS04220 or HLX48_RS08190 | -
MNXR95749_c6 | H2O + MNXM8 + MNXM75 → 2 MNXM1 + MNXM10 + MNXM26 | cytosol_6 | - | HLX48_RS01630 or HLX48_RS06090 or HLX48_RS11005 | -
MNXR111060_c6_r | 2 MNXM1 + MNXM10 + MNXM1406 → H2O + MNXM8 + MNXM1378 | cytosol_6 | - | HLX48_RS06920 or HLX48_RS11905 | -
MNXR111060_c6 | H2O + MNXM8 + MNXM1378 → 2 MNXM1 + MNXM10 + MNXM1406 | cytosol_6 | - | HLX48_RS02285 or HLX48_RS04205 or HLX48_RS10945 | -
MNXR145064_c6_r | MNXM1 + MNXM10 + MNXM731056 → MNXM8 + MNXM731248 | cytosol_6 | - | HLX48_RS06675 | -
MNXR145064_c6 | MNXM8 + MNXM731248 → MNXM1 + MNXM10 + MNXM731056 | cytosol_6 | - | HLX48_RS10580 | -
MNXR188214_c6_r | MNXM1 + MNXM10 + MNXM1104585 → MNXM8 + MNXM1104693 | cytosol_6 | - | - | -
MNXR95751_c6 | H2O + MNXM8 + MNXM821 → 2 MNXM1 + MNXM10 + MNXM1094052 | cytosol_6 | - | HLX48_RS04010 | -
MNXR95897_c6_r | MNXM3 + MNXM1094052 → MNXM40333 + MNXM1499 | cytosol_6 | - | - | -
MNXR146314_c6 | MNXM40333 + MNXM741334 → H2O + MNXM729076 + MNXM735047 | cytosol_6 | - | HLX48_RS00475 or (HLX48_RS00470 and HLX48_RS00475) or (HLX48_RS00475 and HLX48_RS03035) or (HLX48_RS00475 and HLX48_RS07145) or (HLX48_RS00470 and HLX48_RS00475 and HLX48_RS03035) or (HLX48_RS00470 and HLX48_RS00475 and HLX48_RS07145) | -
MNXR146526_c6 | MNXM1 + MNXM738702 + MNXM729076 → MNXM5 + MNXM741334 | cytosol_6 | - | - | -
MNXR100389_c6 | MNXM5 + MNXM734080 → MNXM738702 + MNXM13 + MNXM145 | cytosol_6 | - | HLX48_RS13365 | -
MNXR104083_c6 | MNXM145 → MNXM186 | cytosol_6 | - | HLX48_RS12410 | -
MNXR104868_c6 | MNXM1104056 + MNXM186 → MNXM739945 + MNXM733314 | cytosol_6 | - | HLX48_RS11375 | -
MNXR145949_c6 | MNXM3 + MNXM733314 → MNXM1 + MNXM40333 + MNXM507505 | cytosol_6 | - | HLX48_RS02805 | -
MNXR145076_c6 | MNXM1 + MNXM738702 + MNXM731032 → MNXM5 + MNXM1453 + MNXM90886 | cytosol_6 | - | HLX48_RS09110 or HLX48_RS09440 | -
MNXR99850_c6 | MNXM1453 → MNXM405 | cytosol_6 | - | HLX48_RS11150 | -
MNXR103095_c6 | 2 MNXM405 → 2 H2O + MNXM1 + MNXM554 | cytosol_6 | - | HLX48_RS00700 | -
MNXR100332_c6 | MNXM1 + MNXM738702 + MNXM69 → MNXM5 + MNXM222 | cytosol_6 | - | - | -
MNXR100339_c6 | MNXM232 + MNXM222 → MNXM191 + MNXM69 | cytosol_6 | - | HLX48_RS09890 or (HLX48_RS01840 and HLX48_RS01845 and HLX48_RS01850) | -
MNXR188337_c6 | H2O + MNXM1104266 + MNXM69 → MNXM1 + MNXM727276 + MNXM1107192 | cytosol_6 | - | HLX48_RS10100 | -
MNXR101439_c6 | MNXM8 + MNXM1107192 → MNXM1 + MNXM10 + MNXM46 | cytosol_6 | - | HLX48_RS11585 | -
MNXR100682_c6_r | MNXM1 + MNXM10 + MNXM475 → MNXM8 + MNXM732052 | cytosol_6 | - | - | -
MNXR100682_c6 | MNXM8 + MNXM732052 → MNXM1 + MNXM10 + MNXM475 | cytosol_6 | - | HLX48_RS03735 | -
MNXR100698_c6_r | 2 MNXM1 + MNXM10 + MNXM848 → MNXM8 + MNXM736064 | cytosol_6 | - | HLX48_RS01605 or HLX48_RS01915 | -
MNXR154019_c6 | MNXM736064 → MNXM1091957 | cytosol_6 | - | - | -
MNXR154016_c6 | MNXM1091957 + 2 MNXM731967 → MNXM1 + MNXM1091681 + 2 MNXM5750 | cytosol_6 | - | - | -
MNXR145141_c6 | H2O + MNXM1 + MNXM733114 → MNXM729302 + MNXM174 | cytosol_6 | - | HLX48_RS00210 or HLX48_RS00215 or HLX48_RS04340 | -
MNXR146739_c6 | H2O + MNXM8 + MNXM174 → MNXM1 + MNXM10 + MNXM1105965 | cytosol_6 | - | HLX48_RS01870 | -
MNXR101009_c6_r | MNXM1 + MNXM10 + MNXM1093274 → MNXM8 + MNXM490899 + MNXM909 | cytosol_6 | - | HLX48_RS06075 | -
MNXR100446_c6 | MNXM732620 + 2 MNXM490899 → 2 H2O + MNXM729383 | cytosol_6 | - | HLX48_RS02645 | -
MNXR101009_c6 | MNXM8 + MNXM490899 + MNXM909 → MNXM1 + MNXM10 + MNXM1093274 | cytosol_6 | - | HLX48_RS03870 or HLX48_RS10255 or HLX48_RS11205 | -
MNXR100353_c6 | H2O + MNXM1093274 → MNXM1 + MNXM731834 + MNXM490899 | cytosol_6 | - | HLX48_RS05645 | -
MNXR100481_c6 | MNXM1 + MNXM738702 → MNXM5 + MNXM1108018 | cytosol_6 | - | none (spontaneous) | -
MNXR100481_c6_r | MNXM5 + MNXM1108018 → MNXM1 + MNXM738702 | cytosol_6 | - | none (spontaneous) | -
MNXR100336_c6 | MNXM1 + MNXM738702 + MNXM392 → MNXM5 + MNXM732052 | cytosol_6 | - | HLX48_RS10855 | -
MNXR100734_c6 | MNXM5 + MNXM353 → MNXM1 + MNXM738702 + MNXM361 | cytosol_6 | - | HLX48_RS09465 and HLX48_RS09470 | -
MNXR145290_c6 | MNXM1 + MNXM1455 → H2O + MNXM13 + MNXM730763 | cytosol_6 | - | HLX48_RS08310 | -
MNXR146413_c6 | MNXM737787 + MNXM730763 → H2O + MNXM741553 + MNXM739945 | cytosol_6 | - | HLX48_RS11830 | -
MNXR153318_c6_r | MNXM23 + MNXM739945 → MNXM90136 | cytosol_6 | - | HLX48_RS02515 | -
MNXR153318_c6 | MNXM90136 → MNXM23 + MNXM739945 | cytosol_6 | - | - | -
MNXR188625_c6 | MNXM8 + MNXM727276 + MNXM23 → MNXM10 + MNXM1104266 + MNXM13 | cytosol_6 | - | HLX48_RS03480 | -
MNXR191143_c6_r | MNXM1 + MNXM729302 + MNXM10 + MNXM404 → H2O + MNXM8 + MNXM1106762 | cytosol_6 | - | HLX48_RS13150 or HLX48_RS13195 | -
MNXR192685_c6 | MNXM20 + MNXM1106762 → MNXM741173 + MNXM404 | cytosol_6 | - | HLX48_RS02595 or HLX48_RS05260 or HLX48_RS06195 or (HLX48_RS03775 and HLX48_RS03790 and HLX48_RS07685 and HLX48_RS12790) | -
MNXR192685_c6_r | MNXM741173 + MNXM404 → MNXM20 + MNXM1106762 | cytosol_6 | - | HLX48_RS08310 | -
MNXR191143_c6 | H2O + MNXM8 + MNXM1106762 → MNXM1 + MNXM729302 + MNXM10 + MNXM404 | cytosol_6 | - | - | -
MNXR191290_c6_r | MNXM1 + MNXM10 + MNXM1107898 → MNXM8 + MNXM90126 | cytosol_6 | - | - | -
MNXR96237_c6 | H2O + MNXM8 + MNXM457 → 2 MNXM1 + MNXM10 + MNXM289 | cytosol_6 | - | HLX48_RS04010 or HLX48_RS04805 | -
MNXR101439_c6_r | MNXM1 + MNXM10 + MNXM46 → MNXM8 + MNXM1107192 | cytosol_6 | - | - | -
MNXR101446_c6 | MNXM8 + MNXM1107192 → MNXM10 + MNXM13 + MNXM23 | cytosol_6 | - | HLX48_RS01230 or HLX48_RS11585 | -
MNXR102248_c6_r | 2 MNXM1 + MNXM10 + MNXM1021 → H2O + MNXM8 + MNXM1410 | cytosol_6 | - | HLX48_RS00945 or HLX48_RS03435 | -
MNXR102248_c6 | H2O + MNXM8 + MNXM1410 → 2 MNXM1 + MNXM10 + MNXM1021 | cytosol_6 | - | HLX48_RS08685 or HLX48_RS15025 | -
MNXR188125_c6 | MNXM3 + MNXM727276 + MNXM1021 → MNXM40333 + MNXM9 + MNXM1104451 | cytosol_6 | - | HLX48_RS09060 or HLX48_RS09065 | -
MNXR145032_c6_r | MNXM1277 + MNXM1104451 → MNXM727276 + MNXM740468 | cytosol_6 | - | - | -
MNXR152737_c6 | MNXM727276 + MNXM1104699 → MNXM1104266 + MNXM1104300 | cytosol_6 | - | HLX48_RS05680 | -
MNXR145260_c6 | MNXM1104266 + MNXM353 → MNXM727276 + MNXM739518 | cytosol_6 | - | HLX48_RS03920 | -
MNXR190505_c6 | MNXM727276 + MNXM1104713 → MNXM1104266 + MNXM1104283 | cytosol_6 | - | HLX48_RS05680 | -
MNXR188245_c6 | MNXM1104266 + MNXM1653 → MNXM26 + MNXM1103616 | cytosol_6 | - | HLX48_RS00215 or HLX48_RS04340 | -
MNXR189251_c6_r | MNXM26 + MNXM618 → MNXM1104266 + MNXM291 | cytosol_6 | - | HLX48_RS03470 | -
MNXR188277_c6 | H2O + MNXM1104266 + MNXM732866 → MNXM1 + MNXM727276 + MNXM730929 | cytosol_6 | - | HLX48_RS04335 | -
MNXR188257_c6 | MNXM1 + MNXM738702 + MNXM1102163 → MNXM5 + MNXM1105941 | cytosol_6 | - | - | -
MNXR173045_c6 | MNXM5 + MNXM734 → MNXM1 + MNXM738702 + MNXM1103847 | cytosol_6 | - | HLX48_RS12735 | -
MNXR145320_c6 | MNXM1 + MNXM738702 + MNXM726902 → MNXM5 + MNXM1202 | cytosol_6 | - | HLX48_RS04725 or (HLX48_RS04725 and HLX48_RS14270) | -
MNXR190908_c6 | MNXM1202 → H2O + MNXM1103447 | cytosol_6 | - | - | -
MNXR188589_c6 | MNXM8 + MNXM727276 + MNXM1103447 → MNXM10 + MNXM13 + MNXM1105985 | cytosol_6 | - | none (spontaneous) | -
MNXR102495_c6_r | MNXM1 + MNXM10 + MNXM1514 → MNXM8 + MNXM1407 | cytosol_6 | - | HLX48_RS00770 or HLX48_RS11945 or HLX48_RS12500 | -
MNXR102495_c6 | MNXM8 + MNXM1407 → MNXM1 + MNXM10 + MNXM1514 | cytosol_6 | - | HLX48_RS01185 | -
MNXR191291_c6_r | MNXM1 + MNXM10 + MNXM1107898 → MNXM8 + MNXM1104463 | cytosol_6 | - | HLX48_RS08610 or HLX48_RS13100 or HLX48_RS13680 | -
MNXR191291_c6 | MNXM8 + MNXM1104463 → MNXM1 + MNXM10 + MNXM1107898 | cytosol_6 | - | HLX48_RS07740 or HLX48_RS11695 | -
MNXR105183_c6_r | MNXM1 + MNXM729302 + MNXM10 + MNXM732866 → H2O + MNXM8 + MNXM199 | cytosol_6 | - | HLX48_RS11210 | -
MNXR96230_c6 | MNXM20 + MNXM199 → MNXM741173 + MNXM732866 | cytosol_6 | - | HLX48_RS02595 or HLX48_RS05260 or HLX48_RS06195 or (HLX48_RS03775 and HLX48_RS03790 and HLX48_RS07685 and HLX48_RS12790) | -
MNXR188587_c6 | MNXM8 + MNXM727276 + MNXM732866 → MNXM10 + MNXM13 + MNXM1104531 | cytosol_6 | - | HLX48_RS01460 or HLX48_RS04555 | -
MNXR190547_c6 | MNXM735438 + 2 MNXM1104531 → 2 H2O + 2 MNXM1104781 | cytosol_6 | - | HLX48_RS12895 | -
MNXR189351_c6 | H2O + MNXM1104781 → MNXM1105906 | cytosol_6 | - | HLX48_RS04835 or HLX48_RS05685 | -
MNXR190062_c6 | H2O + MNXM1105906 → MNXM1 + MNXM727276 + MNXM1105921 | cytosol_6 | - | HLX48_RS05685 | -
MNXR100553_c6 | MNXM8 + MNXM1105921 → MNXM1 + MNXM10 + MNXM1105058 | cytosol_6 | - | - | -
MNXR101667_c6 | MNXM8 + MNXM727276 + MNXM1105058 → MNXM10 + MNXM13 + MNXM1106156 | cytosol_6 | - | HLX48_RS10670 or HLX48_RS11160 | -
MNXR105195_c6 | MNXM1104266 + MNXM1106156 → MNXM727276 + MNXM147794 | cytosol_6 | - | HLX48_RS04815 | -
MNXR105195_c6_r | MNXM727276 + MNXM147794 → MNXM1104266 + MNXM1106156 | cytosol_6 | - | HLX48_RS04815 | -
MNXR188301_c6 | 23 MNXM1 + 16 MNXM738702 + MNXM1104266 + 8 MNXM1106093 → 7 H2O + 16 MNXM5 + MNXM236 + 9 MNXM727276 + 8 MNXM13 | cytosol_6 | - | HLX48_RS04725 or (HLX48_RS04725 and HLX48_RS14270) | -
MNXR152595_c6 | MNXM3 + MNXM34811 + MNXM236 → MNXM11 + MNXM728294 + MNXM733922 | cytosol_6 | - | - | -
MNXR154162_c6_r | MNXM728294 + MNXM1104266 → MNXM727276 + MNXM1092501 | cytosol_6 | - | - | -
MNXR190501_c6 | MNXM727276 + MNXM1104685 → MNXM1104266 + MNXM1093479 | cytosol_6 | - | HLX48_RS05680 | -
MNXR100915_c6 | 22 MNXM1 + 15 MNXM738702 + MNXM1104266 + 8 MNXM1106093 → 7 H2O + 15 MNXM5 + MNXM1107708 + 9 MNXM727276 + 8 MNXM13 | cytosol_6 | - | HLX48_RS04725 or (HLX48_RS04725 and HLX48_RS14270) | -
MNXR94763_c6 | MNXM3 + MNXM3449 + MNXM1107708 → MNXM11 + MNXM728294 + MNXM2150 | cytosol_6 | - | HLX48_RS13635 | -
MNXR154172_c6_r | MNXM728294 + MNXM1104266 → MNXM727276 + MNXM1092494 | cytosol_6 | - | HLX48_RS00945 or HLX48_RS03435 | -
MNXR190498_c6 | MNXM727276 + MNXM1093448 → MNXM1104266 + MNXM1103616 | cytosol_6 | - | HLX48_RS05240 or HLX48_RS05680 | -
MNXR188305_c6 | 17 MNXM1 + 12 MNXM738702 + MNXM1104266 + 6 MNXM1106093 → 5 H2O + 12 MNXM5 + MNXM314 + 7 MNXM727276 + 6 MNXM13 | cytosol_6 | - | HLX48_RS04725 or (HLX48_RS04725 and HLX48_RS14270) | -
MNXR191004_c6 | MNXM3 + MNXM314 + MNXM727276 → MNXM11 + MNXM728294 + MNXM1104283 | cytosol_6 | - | HLX48_RS00875 or HLX48_RS00945 | -
MNXR190984_c6 | H2O + MNXM1104283 → MNXM1 + MNXM314 + MNXM727276 | cytosol_6 | - | HLX48_RS12020 | -
MNXR100923_c6 | 19 MNXM1 + 13 MNXM738702 + MNXM1104266 + 7 MNXM1106093 → 6 H2O + 13 MNXM5 + 8 MNXM727276 + 7 MNXM13 + MNXM1107900 | cytosol_6 | - | HLX48_RS04725 or (HLX48_RS04725 and HLX48_RS14270) | -
MNXR191012_c6 | MNXM3 + MNXM727276 + MNXM1107900 → MNXM11 + MNXM728294 + MNXM1106135 | cytosol_6 | - | HLX48_RS00875 or HLX48_RS00945 | -
MNXR190846_c6 | MNXM1106135 → MNXM1104633 | cytosol_6 | - | HLX48_RS02415 or HLX48_RS04825 or HLX48_RS04835 or HLX48_RS05685 | -
MNXR190846_c6_r | MNXM1104633 → MNXM1106135 | cytosol_6 | - | HLX48_RS02415 or HLX48_RS04825 or HLX48_RS04835 or HLX48_RS05685 | -
MNXR151192_c6 | H2O + MNXM1106135 → MNXM1 + MNXM727276 + MNXM1107900 | cytosol_6 | - | HLX48_RS12020 | -
MNXR189688_c6 | 20 MNXM1 + 14 MNXM738702 + MNXM1104266 + 7 MNXM1106093 → 6 H2O + 14 MNXM5 + MNXM108 + 8 MNXM727276 + 7 MNXM13 | cytosol_6 | - | HLX48_RS05680 | -
MNXR94760_c6 | MNXM3 + MNXM34810 + MNXM108 → MNXM11 + MNXM728294 + MNXM32178 | cytosol_6 | - | - | -
MNXR190613_c6_r | MNXM728294 + MNXM737340 → MNXM1103622 | cytosol_6 | - | HLX48_RS07970 | -
MNXR190613_c6 | MNXM1103622 → MNXM728294 + MNXM737340 | cytosol_6 | - | HLX48_RS07970 | -
MNXR102319_c6_r | MNXM728294 + MNXM1106156 → MNXM727276 + MNXM148475 | cytosol_6 | - | - | -
MNXR190507_c6 | MNXM727276 + MNXM1104572 → MNXM1104266 + MNXM1106160 | cytosol_6 | - | HLX48_RS05680 | -
MNXR188714_c6 | MNXM9 + MNXM1104266 → MNXM727276 + MNXM280 | cytosol_6 | - | - | -
MNXR188714_c6_r | MNXM727276 + MNXM280 → MNXM9 + MNXM1104266 | cytosol_6 | - | - | -
MNXR188826_c6 | MNXM1104266 + MNXM737787 → MNXM727276 + MNXM418 | cytosol_6 | - | HLX48_RS09680 or HLX48_RS09705 or HLX48_RS11875 | -
MNXR152862_c6 | MNXM418 + MNXM741486 → MNXM26 + MNXM732923 | cytosol_6 | - | HLX48_RS13935 | -
MNXR152930_c6_r | MNXM1 + MNXM26 + MNXM319 → MNXM739518 + MNXM738068 | cytosol_6 | - | - | -
MNXR96341_c6 | MNXM738068 + MNXM1020 → 2 MNXM1 + MNXM1105732 + MNXM304 | cytosol_6 | - | - | -
MNXR154428_c6_r | MNXM1 + MNXM1105732 + MNXM1093688 → MNXM23 + MNXM1692 | cytosol_6 | - | - | -
MNXR145925_c6 | MNXM1 + MNXM23 + MNXM1024 → MNXM13 + MNXM730606 | cytosol_6 | - | - | -
MNXR145929_c6 | MNXM727276 + MNXM730606 → MNXM1104266 + MNXM1277 | cytosol_6 | - | HLX48_RS04555 or HLX48_RS06225 or HLX48_RS09055 | -
MNXR190507_c6_r | MNXM1104266 + MNXM1106160 → MNXM727276 + MNXM1104572 | cytosol_6 | - | none (spontaneous) | -
MNXR190503_c6 | MNXM727276 + MNXM1103776 → MNXM1104266 + MNXM1104435 | cytosol_6 | - | HLX48_RS03830 | -
MNXR157846_c6_r | MNXM1104266 + MNXM1093064 → MNXM727276 + MNXM1092868 | cytosol_6 | - | HLX48_RS10760 | -
MNXR157846_c6 | MNXM727276 + MNXM1092868 → MNXM1104266 + MNXM1093064 | cytosol_6 | - | HLX48_RS12625 | -
MNXR157847_c6 | H2O + MNXM1093064 → MNXM1 + MNXM727276 + MNXM289 | cytosol_6 | - | HLX48_RS10540 or (HLX48_RS08115 and HLX48_RS08110) or (HLX48_RS08115 and HLX48_RS08110 and HLX48_RS08120) | -
MNXR145437_c6 | MNXM3 + MNXM1 + MNXM729132 → MNXM11 + MNXM732890 | cytosol_6 | - | HLX48_RS02135 | -
MNXR101080_c6 | MNXM732890 → MNXM728294 + MNXM147499 | cytosol_6 | - | HLX48_RS02135 | -
MNXR189826_c6_r | MNXM1 + MNXM728294 + MNXM1104453 → MNXM3 + MNXM1104056 | cytosol_6 | - | - | -
MNXR189820_c6_r | MNXM1104056 → MNXM1103205 | cytosol_6 | - | - | -
MNXR94774_c6 | MNXM3 + MNXM108 + MNXM34740 → MNXM11 + MNXM728294 + MNXM734041 | cytosol_6 | - | - | -
MNXR94776_c6 | MNXM3 + MNXM236 + MNXM729358 → MNXM11 + MNXM728294 + MNXM737492 | cytosol_6 | - | - | -
MNXR94777_c6 | MNXM3 + MNXM1107708 + MNXM3455 → MNXM11 + MNXM728294 + MNXM731815 | cytosol_6 | - | - | -
MNXR154158_c6 | MNXM3 + MNXM1108175 → MNXM1 + MNXM40333 + MNXM1103987 | cytosol_6 | - | HLX48_RS04625 | -
MNXR188377_c6 | MNXM1 + MNXM1106093 → MNXM1104266 + MNXM13 | cytosol_6 | - | HLX48_RS13860 | -
MNXR145929_c6_r | MNXM1104266 + MNXM1277 → MNXM727276 + MNXM730606 | cytosol_6 | - | HLX48_RS02315 | -
MNXR154381_c6 | MNXM3 + MNXM727276 + MNXM1092438 → MNXM11 + MNXM728294 + MNXM4928 | cytosol_6 | - | HLX48_RS00875 | -
MNXR162543_c6 | H2O + MNXM4928 → MNXM1 + MNXM727276 + MNXM1092438 | cytosol_6 | - | HLX48_RS12020 | -
MNXR101425_c6 | H2O + MNXM1 + MNXM3509 → MNXM729302 + MNXM386 | cytosol_6 | - | HLX48_RS01240 or HLX48_RS04925 or HLX48_RS13895 | -
MNXR101891_c6 | MNXM1 + MNXM738702 + MNXM232 → MNXM5 + MNXM191 | cytosol_6 | - | HLX48_RS11385 | -
MNXR101242_c6 | MNXM5 + MNXM737787 → MNXM1 + MNXM738702 + MNXM2124 | cytosol_6 | - | HLX48_RS01180 or HLX48_RS09275 | -
MNXR101892_c6 | MNXM1 + MNXM738702 + MNXM509 → MNXM5 + MNXM223 | cytosol_6 | - | HLX48_RS13130 | -
MNXR104323_c6 | MNXM223 + MNXM2282 → H2O + MNXM1157 + MNXM509 | cytosol_6 | - | - | -
MNXR96092_c6 | MNXM1108206 + MNXM509 → MNXM1 + MNXM223 + MNXM599 | cytosol_6 | - | HLX48_RS05945 | -
MNXR188491_c6 | MNXM1 + MNXM1104453 + MNXM274 → MNXM11 + MNXM1108016 | cytosol_6 | - | - | -
MNXR95841_c6 | MNXM3 + MNXM1 + MNXM355 → MNXM11 + MNXM8 | cytosol_6 | - | HLX48_RS01315 | -
MNXR96697_c6 | MNXM8 + MNXM90 → MNXM1 + MNXM10 + MNXM457 | cytosol_6 | - | HLX48_RS10810 | -
MNXR188515_c6 | 2 MNXM1 + MNXM1104453 + MNXM555 → MNXM11 + MNXM13 + MNXM1108016 | cytosol_6 | - | HLX48_RS14905 | -
MNXR102097_c6 | MNXM1 + MNXM46 → MNXM13 + MNXM23 | cytosol_6 | - | HLX48_RS01375 and HLX48_RS01370 | -
PDYXPT c6 | MNXM23 + MNXM548 → MNXM1105732 + MNXM311 | cytosol_6 | - | HLX48_RS00305 or HLX48_RS00535 or HLX48_RS04415 | -
MNXR154647_c6_r | MNXM37 + MNXM1105732 → H2O + MNXM1092537 | cytosol_6 | - | HLX48_RS10760 | -
MNXR154647_c6 | H2O + MNXM1092537 → MNXM37 + MNXM1105732 | cytosol_6 | - | HLX48_RS10760 | -
MNXR123344_c6_r | MNXM1108206 + MNXM1105732 → H2O + MNXM40494 | cytosol_6 | - | HLX48_RS10760 | -
MNXR123344_c6 | H2O + MNXM40494 → MNXM1108206 + MNXM1105732 | cytosol_6 | - | HLX48_RS10760 | -
MNXR137141_c6_r | MNXM1105732 + MNXM738804 → H2O + MNXM1 + MNXM8868 | cytosol_6 | - | HLX48_RS10760 | -
MNXR145847_c6 | MNXM1 + MNXM1024 + MNXM263 → MNXM13 + MNXM740468 | cytosol_6 | - | HLX48_RS03145 | -
MNXR145032_c6 | MNXM727276 + MNXM740468 → MNXM1277 + MNXM1104451 | cytosol_6 | - | HLX48_RS08595 or (HLX48_RS06040 and HLX48_RS06590 and HLX48_RS07280) | -
MNXR100066_c6 | MNXM8 + MNXM1277 → MNXM1 + MNXM10 + MNXM1024 | cytosol_6 | - | HLX48_RS07900 | -
MNXR102180_c6 | MNXM1 + MNXM1602 → MNXM13 + MNXM404 | cytosol_6 | - | HLX48_RS05975 | -
MNXR188594_c6 | MNXM1 + MNXM1103557 → MNXM13 + MNXM1104823 | cytosol_6 | - | HLX48_RS02380 and HLX48_RS02385 | -
MNXR102201_c6 | MNXM1 + MNXM2195 → MNXM13 + MNXM1886 | cytosol_6 | - | HLX48_RS10170 | -
MNXR102203_c6 | 0.5 MNXM735438 + MNXM1886 → MNXM1635 | cytosol_6 | - | HLX48_RS05000 | -
MNXR102302_c6 | 2 MNXM1 + MNXM738702 + MNXM1105060 → MNXM5 + MNXM114 | cytosol_6 | - | HLX48_RS00305 or HLX48_RS00535 or HLX48_RS04415 | -
MNXR192607_c6 | MNXM1105936 + MNXM114 → MNXM1 + MNXM1105762 + MNXM1105060 | cytosol_6 | - | HLX48_RS15025 | -
MNXR102301_c6 | 2 H2O + MNXM8 + MNXM1105060 → MNXM1 + MNXM10 + MNXM741173 | cytosol_6 | - | HLX48_RS09480 | -
MNXR188607_c6 | MNXM1 + MNXM738702 + MNXM735438 + MNXM1104563 → H2O + MNXM5 + MNXM2919 | cytosol_6 | - | HLX48_RS00945 or HLX48_RS03435 | -
MNXR103993_c6 | MNXM2919 → MNXM733467 | cytosol_6 | - | HLX48_RS12020 | -
MNXR145845_c6 | 2 H2O + MNXM5 + MNXM733467 → 2 MNXM1 + MNXM738702 + MNXM735198 | cytosol_6 | - | HLX48_RS08870 or (HLX48_RS04835 and HLX48_RS08870) | -
MNXR102617_c6 | H2O + MNXM1 + MNXM848 → MNXM2687 | cytosol_6 | - | HLX48_RS01390 or HLX48_RS01410 or (HLX48_RS01390 and HLX48_RS01395) or (HLX48_RS01390 and HLX48_RS01410) or (HLX48_RS01400 and HLX48_RS01390 and HLX48_RS01395) | -
MNXR103098_c6 | MNXM1 + MNXM730898 → MNXM13 + MNXM373 | cytosol_6 | - | HLX48_RS13770 | -
MNXR151441_c6 | MNXM1 + MNXM737312 → H2O + MNXM13 + MNXM730221 | cytosol_6 | - | HLX48_RS12920 | -
MNXR126234_c6_r | MNXM741173 + MNXM730221 → MNXM20 + MNXM741664 | cytosol_6 | - | HLX48_RS12500 | -
MNXR95904_c6 | MNXM792 + MNXM20 → MNXM741173 + MNXM1410 | cytosol_6 | - | - | -
MNXR95904_c6_r | MNXM741173 + MNXM1410 → MNXM792 + MNXM20 | cytosol_6 | - | - | -
MNXR192556_c6 | MNXM20 + MNXM1108206 → MNXM741173 + MNXM46 | cytosol_6 | - | HLX48_RS02595 or HLX48_RS05260 or HLX48_RS06195 or HLX48_RS14825 or (HLX48_RS05255 and HLX48_RS05260) | -
MNXR147400_c6 | MNXM696 + MNXM46 → MNXM1 + MNXM1108206 + MNXM737312 | cytosol_6 | - | HLX48_RS01630 or HLX48_RS04010 or HLX48_RS04700 or HLX48_RS08850 or HLX48_RS14925 | -
MNXR192558_c6 | MNXM1108206 + MNXM138 → MNXM1 + MNXM9 + MNXM465 | cytosol_6 | - | - | -
MNXR103229_c6 | MNXM1 + MNXM7659 → MNXM13 + MNXM733471 | cytosol_6 | - | HLX48_RS01530 | -
MNXR103231_c6 | MNXM1 + MNXM7664 → MNXM13 + MNXM3693 | cytosol_6 | - | HLX48_RS01530 | -
MNXR103233_c6 | MNXM1 + MNXM7660 → MNXM739592 + MNXM13 | cytosol_6 | - | HLX48_RS03145 | -
MNXR103366_c6 | MNXM1 + MNXM738702 + MNXM311 → MNXM5 + MNXM419 | cytosol_6 | - | HLX48_RS00390 or HLX48_RS01930 or HLX48_RS06535 or HLX48_RS12090 | -
MNXR103363_c6 | MNXM735438 + MNXM419 → MNXM732620 + MNXM311 | cytosol_6 | - | HLX48_RS07900 | -
PDYXPT c6 r | MNXM1105732 + MNXM311 → MNXM23 + MNXM548 | cytosol_6 | - | HLX48_RS06720 | -
MNXR188637_c6 | MNXM727276 + MNXM23 → MNXM1104266 + MNXM39 | cytosol_6 | - | HLX48_RS00305 or HLX48_RS00535 or HLX48_RS04415 | -
MNXR103140_c6 | H2O + MNXM3 + MNXM23 → 2 MNXM1 + MNXM9 + MNXM728294 + MNXM73 | cytosol_6 | - | HLX48_RS03660 | -
MNXR162425_c6 | MNXM1 + MNXM73 + MNXM152 → MNXM23 + MNXM394 | cytosol_6 | - | HLX48_RS06080 | -
MNXR112228_c6 | MNXM23 + MNXM118 → MNXM422 + MNXM1105732 | cytosol_6 | - | HLX48_RS03900 or HLX48_RS04550 or HLX48_RS04710 or HLX48_RS09725 or (HLX48_RS09725 and HLX48_RS09730) | -
MNXR154652_c6_r | MNXM1105732 + MNXM142 → H2O + MNXM1092536 | cytosol_6 | - | HLX48_RS10760 | -
MNXR154652_c6 | H2O + MNXM1092536 → MNXM1105732 + MNXM142 | cytosol_6 | - | HLX48_RS10760 | -
MNXR154654_c6_r | MNXM29 + MNXM1105732 → H2O + MNXM1092540 | cytosol_6 | - | HLX48_RS10760 | -
MNXR154654_c6 | H2O + MNXM1092540 → MNXM29 + MNXM1105732 | cytosol_6 | - | HLX48_RS10760 | -
MNXR137143_c6_r | MNXM741173 + MNXM1105732 → H2O + MNXM8263 | cytosol_6 | - | HLX48_RS10760 | -
MNXR137143_c6 | H2O + MNXM8263 → MNXM741173 + MNXM1105732 | cytosol_6 | - | HLX48_RS10760 | -
MNXR154655_c6_r | MNXM1105732 + MNXM1106762 → H2O + MNXM1092539 | cytosol_6 | - | HLX48_RS10760 | -
MNXR154655_c6 | H2O + MNXM1092539 → MNXM1105732 + MNXM1106762 | cytosol_6 | - | HLX48_RS10760 | -
MNXR154656_c6_r | MNXM1105732 + MNXM1107769 → H2O + MNXM1092538 | cytosol_6 | - | HLX48_RS10760 | -
MNXR154656_c6 | H2O + MNXM1092538 → MNXM1105732 + MNXM1107769 | cytosol_6 | - | HLX48_RS10760 | -
MNXR96038_c6_r | MNXM1105732 + MNXM1037 → MNXM23 + MNXM739527 | cytosol_6 | - | HLX48_RS00860 | -
MNXR95698_c6_r | MNXM741173 + MNXM23 → MNXM20 + MNXM1105732 | cytosol_6 | - | HLX48_RS09515 | -
MNXR96341_c6_r | 2 MNXM1 + MNXM1105732 + MNXM304 → MNXM738068 + MNXM1020 | cytosol_6 | - | - | -
MNXR138148_c6 | MNXM1020 + 2 MNXM1107418 → MNXM124865 + MNXM304 | cytosol_6 | - | HLX48_RS01095 | -
MNXR152923_c6 | MNXM739518 + MNXM124865 → MNXM1 + MNXM26 + MNXM123 | cytosol_6 | - | HLX48_RS09880 | -
MNXR97019_c6 | MNXM123 + MNXM737787 → H2O + MNXM319 | cytosol_6 | - | HLX48_RS02595 or HLX48_RS05260 or HLX48_RS06195 | -
MNXR97012_c6 | H2O + MNXM319 → MNXM729302 + MNXM159 + MNXM738068 | cytosol_6 | - | HLX48_RS02840 | -
MNXR96994_c6 | H2O + MNXM738068 → MNXM729302 + MNXM23 + MNXM124865 | cytosol_6 | - | HLX48_RS11130 | -
MNXR97007_c6 | MNXM418 + MNXM124865 → MNXM1 + MNXM26 + MNXM738068 | cytosol_6 | - | HLX48_RS05015 | -
MNXR162567_c6 | MNXM1 + MNXM738702 + MNXM1091873 → MNXM5 + MNXM1092429 | cytosol_6 | - | - | -
MNXR162534_c6 | MNXM1092429 → H2O + MNXM1092831 | cytosol_6 | - | HLX48_RS04835 | -
MNXR156112_c6_r | H2O + MNXM1092831 → MNXM1091781 | cytosol_6 | - | HLX48_RS02415 or HLX48_RS04825 or HLX48_RS04835 or HLX48_RS05685 | -
MNXR156112_c6 | MNXM1091781 → H2O + MNXM1092831 | cytosol_6 | - | HLX48_RS02415 or HLX48_RS04825 or HLX48_RS04835 or HLX48_RS05685 | -
MNXR162534_c6_r | H2O + MNXM1092831 → MNXM1092429 | cytosol_6 | - | HLX48_RS04835 | -
MNXR162558_c6 | H2O + MNXM1092429 → MNXM1 + MNXM727276 + MNXM1092430 | cytosol_6 | - | HLX48_RS12020 | -
MNXR154382_c6 | MNXM3 + MNXM727276 + MNXM1092430 → MNXM11 + MNXM728294 + MNXM1092429 | cytosol_6 | - | HLX48_RS00875 | -
MNXR162567_c6_r | MNXM5 + MNXM1092429 → MNXM1 + MNXM738702 + MNXM1091873 | cytosol_6 | - | - | -
MNXR188806_c6 | MNXM1 + MNXM738702 + MNXM1093448 → MNXM5 + MNXM4930 | cytosol_6 | - | HLX48_RS06910 | -
MNXR188806_c6_r | MNXM5 + MNXM4930 → MNXM1 + MNXM738702 + MNXM1093448 | cytosol_6 | - | - | -
MNXR188820_c6 | MNXM3 + MNXM1 + MNXM58 → MNXM11 + MNXM1103086 | cytosol_6 | - | HLX48_RS12545 or (HLX48_RS12540 and HLX48_RS12545) | -
MNXR190488_c6 | MNXM3 + MNXM1103086 → MNXM1 + MNXM40333 + MNXM1104555 | cytosol_6 | - | HLX48_RS07970 | -
MNXR145903_c6 | MNXM741334 + MNXM1104555 → 2 MNXM1 + MNXM1103458 + MNXM729076 + MNXM726339 | cytosol_6 | - | HLX48_RS03035 or HLX48_RS07145 or HLX48_RS12560 or (HLX48_RS03035 and HLX48_RS12560) or (HLX48_RS07145 and HLX48_RS12560) | -
MNXR188836_c6 | MNXM3 + MNXM1 + MNXM2282 → MNXM11 + MNXM1103323 | cytosol_6 | - | HLX48_RS09785 | -
MNXR190609_c6 | MNXM3 + MNXM1103323 → MNXM1 + MNXM40333 + MNXM1103360 | cytosol_6 | - | HLX48_RS08530 or HLX48_RS09875 | -
MNXR154426_c6 | MNXM1103360 + MNXM741334 → 2 MNXM1 + MNXM1103458 + MNXM1157 + MNXM729076 | cytosol_6 | - | HLX48_RS12540 or (HLX48_RS12540 and HLX48_RS12545) | -
MNXR188864_c6 | MNXM1 + MNXM738702 + MNXM1104774 → MNXM5 + MNXM727276 + MNXM172 | cytosol_6 | - | - | -
MNXR104541_c6 | H2O + MNXM5 + MNXM172 → 2 MNXM1 + MNXM738702 + MNXM25 | cytosol_6 | - | HLX48_RS01130 | -
MNXR162785_c6 | 2 MNXM3 + 3 MNXM1 + MNXM741175 + 2 MNXM1107753 → 2 MNXM11 + 2 MNXM728294 + MNXM1105063 | cytosol_6 | - | HLX48_RS13605 | -
MNXR104614_c6 | 4 MNXM1 + MNXM1104774 + MNXM217 → MNXM25 + MNXM732898 | cytosol_6 | - | HLX48_RS04690 | -
MNXR145548_c6_r | MNXM25 + MNXM23 → MNXM1104204 | cytosol_6 | - | HLX48_RS00385 and HLX48_RS00375 | -
MNXR145548_c6 | MNXM1104204 → MNXM25 + MNXM23 | cytosol_6 | - | HLX48_RS09850 | -
MNXR146938_c6_r | MNXM23 + MNXM69 → MNXM894 | cytosol_6 | - | HLX48_RS08570 | -
MNXR146938_c6 | MNXM894 → MNXM23 + MNXM69 | cytosol_6 | - | HLX48_RS08570 | -
MNXR105217_c6_r | MNXM23 + MNXM199 → MNXM1105732 + MNXM732866 | cytosol_6 | - | - | -
MNXR138195_c6_r | MNXM1105732 + MNXM1107418 → MNXM738068 | cytosol_6 | - | HLX48_RS07400 | -
MNXR138195_c6 | MNXM738068 → MNXM1105732 + MNXM1107418 | cytosol_6 | - | HLX48_RS00680 | -